Riboflavin metabolism in Homo sapiens
Subsystem of blankName (saracardoso/Metabolic_Models), a genome-scale metabolic model of Homo sapiens. It holds 6 reactions and 13 genes.

1. MAR06509, EC 3.6.1.9, 3.6.1.18
   FAD + H2O → AMP + FMN + 2 H+  (cytosol)
   Genes: ENPP3 or ENPP1
   Evidence: PMID 11579996, 11946484, 1315502, 5636362, 8881717, 9211338 Closed in the default model.

2. MAR06507, EC 3.1.3.2
   FMN + H2O → Pi + riboflavin  (cytosol)
   Genes: ACP3 or ACP5 or ACP4 or ACP1 or PXYLP1 or ACP6 or ACP7
   Evidence: PMID 12623014, 14630025 Closed in the default model.

3. MAR06506, EC 2.7.1.26
   ATP + riboflavin → ADP + FMN + H+  (cytosol)
   Genes: RFK
   Evidence: PMID 12623014, 14630025 Closed in the default model.

4. MAR06508, EC 2.7.7.2
   ATP + FMN + H+ → FAD + PPi  (cytosol)
   Genes: FLAD1 or LENEP
   Evidence: PMID 16643857, 2157358, 6298797 Closed in the default model.

5. MAR06510, EC 1.5.1.38
   FAD + H+ + NADH → FADH2 + NAD+  (cytosol)
   Evidence: PMID 10620517 Closed in the default model.

6. MAR06511, EC 1.5.1.30
   FAD + H+ + NADPH → FADH2 + NADP+  (cytosol)
   Genes: BLVRB
   Evidence: PMID 10620517 Closed in the default model.

Genes: RFK, ACP3, ACP5, ACP4, ACP1, PXYLP1, ACP6, ACP7, FLAD1, LENEP, ENPP3, ENPP1, BLVRB